One subsystem of Path2Models BMID000000141717, a genome-scale metabolic model of Flavobacterium branchiophilum (strain FL-15): 33 reactions and 46 genes.
The model assigns no subsystems; reactions are grouped by the KEGG pathway of their KEGG reaction, so a group may be only a fragment of its pathway. Arrows are two-way because the pipeline did not curate directions.

1. GDP-L-fucose:NADP+ 4-oxidoreductase (3,5-epimerizing), EC 1.1.1.271
   H(+) + GDP-4-dehydro-6-deoxy-alpha-D-mannose(2-) + NADPH <=> GDP-beta-L-fucose(2-) + NADP(+)  (intracellular)
   Genes: FBFL15_3034 or MetaCyc_GHGD_3034_MONOMER
   KEGG R05692

2. UDP-N-acetylmuramate:NADP+ oxidoreductase, EC 1.1.1.158
   H(+) + UDP-N-acetyl-3-O-(1-carboxylatovinyl)-alpha-D-glucosamine + NADPH <=> NADP(+) + UDP-N-acetyl-alpha-D-muramate  (intracellular)
   Genes: FBFL15_1311 or MetaCyc_GHGD_1311_MONOMER
   KEGG R03192

3. CDP-4-dehydro-3,6-dideoxy-D-glucose:NADP+ 3-oxydoreductase, EC 1.17.1.1
   H(+) + CDP-4-dehydro-6-deoxy-D-glucose(2-) + NADPH <=> CDP-4-dehydro-3,6-dideoxy-D-glucose(2-) + H2O + NADP(+)  (intracellular)
   Genes: FBFL15_0753
   KEGG R03392

4. CDP-4-dehydro-3,6-dideoxy-D-glucose:NAD+ 3-oxydoreductase, EC 1.17.1.1
   H(+) + NADH(2-) + CDP-4-dehydro-6-deoxy-D-glucose(2-) <=> CDP-4-dehydro-3,6-dideoxy-D-glucose(2-) + H2O + NAD(+)  (intracellular)
   Genes: FBFL15_0753
   KEGG R03391

5. UDP-glucose:NAD+ 6-oxidoreductase, EC 1.1.1.22
   H2O + UDP-D-glucose(2-) + 2 NAD(+) <=> 3 H(+) + 2 NADH(2-) + UDP-alpha-D-glucuronate(3-)  (intracellular)
   Genes: FBFL15_0737 or MetaCyc_GHGD_737_MONOMER
   KEGG R00286

6. UDP-N-acetylmuramate:NADP+ oxidoreductase, EC 1.1.1.158
   H(+) + NADH(2-) + UDP-N-acetyl-3-O-(1-carboxylatovinyl)-alpha-D-glucosamine <=> UDP-N-acetyl-alpha-D-muramate + NAD(+)  (intracellular)
   Genes: FBFL15_1311
   KEGG R03191

7. R06894, EC 1.1.1.-
   H2O + 2 NAD(+) + UDP-N-acetyl-alpha-D-galactosamine <=> 2 H(+) + H(+) + 2 NADH(2-) + UDP-N-2-acetamido-2-deoxy-alpha-D-glucuronate  (intracellular)
   Genes: FBFL15_0740
   KEGG R06894

8. UDP-N-acetyl-2-amino-2-deoxy-alpha-D-glucuronate:NAD+ 3-oxidoreductase, EC 1.1.1.-, 1.1.1.335
   H(+) + NADH(2-) + UDP-2-acetamido-2-deoxy-alpha-D-ribo-hex-3-uluronate <=> UDP-N-2-acetamido-2-deoxy-alpha-D-glucuronate + NAD(+)  (intracellular)
   Genes: FBFL15_1030
   KEGG R10140

9. GDP-mannose 4,6-hydro-lyase (GDP-4-dehydro-6-deoxy-D-mannose-forming), EC 4.2.1.47
   H2O + GDP-4-dehydro-6-deoxy-alpha-D-mannose(2-) <=> GDP-alpha-D-mannose  (intracellular)
   Genes: FBFL15_3035 or MetaCyc_GHGD_3035_MONOMER
   KEGG R00888

10. GTP:alpha-D-mannose-1-phosphate guanylyltransferase, EC 2.7.7.13
   H(+) + GTP + alpha-D-mannose 1-phosphate(2-) <=> diphosphate(3-) + GDP-alpha-D-mannose  (intracellular)
   Genes: FBFL15_0581 or MetaCyc_GHGD_581_MONOMER
   KEGG R00885

11. GDP:D-mannose-1-phosphate guanylyltransferase, EC 2.7.7.22
   H(+) + GDP-alpha-D-mannose + phosphate <=> H(+) + GDP(2-) + alpha-D-mannose 1-phosphate(2-)  (intracellular)
   Genes: FBFL15_0581 or MetaCyc_GHGD_581_MONOMER
   KEGG R00883

12. D-mannose 6-phosphate 1,6-phosphomutase, EC 5.4.2.8
   alpha-D-mannose 1-phosphate(2-) <=> D-mannopyranose 6-phosphate(2-)  (intracellular)
   Genes: FBFL15_0814 or MetaCyc_GHGD_814_MONOMER or MetaCyc_GHGD_2449_MONOMER
   KEGG R01818

13. D-mannose-6-phosphate aldose-ketose-isomerase, EC 5.3.1.8
   beta-D-fructofuranose 6-phosphate(2-) <=> D-mannopyranose 6-phosphate(2-)  (intracellular)
   Genes: FBFL15_0408 or MetaCyc_GHGD_1905_MONOMER or MetaCyc_GHGD_408_MONOMER
   KEGG R00772, R01819

14. CTP:alpha-D-glucose-1-phosphate cytidylyltransferase, EC 2.7.7.33
   H(+) + diphosphate(3-) + CDP-D-glucose(2-) <=> H(+) + CTP(3-) + alpha-D-glucose 1-phosphate(2-)  (intracellular)
   Genes: FBFL15_0751 or MetaCyc_GHGD_751_MONOMER
   KEGG R00956

15. CTP:N-acetylneuraminate cytidylyltransferase, EC 2.7.7.43
   H(+) + diphosphate(3-) + CMP-N-acetyl-beta-neuraminate <=> N-acetylneuraminate + CTP(3-)  (intracellular)
   Genes: FBFL15_1922
   KEGG R01117

16. CTP:N-glycoloylneuraminate cytidylyltransferase, EC 2.7.7.43
   H(+) + diphosphate(3-) + CMP-N-glycoloyl-beta-neuraminate(2-) <=> N-glycoloylneuraminate + CTP(3-)  (intracellular)
   Genes: FBFL15_1922
   KEGG R04215

17. ATP:alpha-D-glucose-1-phosphate adenylyltransferase, EC 2.7.7.27
   H(+) + ATP + alpha-D-glucose 1-phosphate(2-) <=> diphosphate(3-) + ADP-D-glucose  (intracellular)
   Genes: FBFL15_1417 or MetaCyc_GHGD_1417_MONOMER
   KEGG R00948

18. UTP:alpha-D-glucose-1-phosphate uridylyltransferase, EC 2.7.7.9
   H(+) + diphosphate(3-) + UDP-D-glucose(2-) <=> H(+) + UTP (3-) + alpha-D-glucose 1-phosphate(2-)  (intracellular)
   Genes: MetaCyc_GHGD_2985_MONOMER
   KEGG R00289

19. alpha-D-Glucose 1-phosphate 1,6-phosphomutase, EC 5.4.2.10, 5.4.2.2, 5.4.2.5, 5.4.2.6, 5.4.2.8
   alpha-D-glucose 6-phosphate(2-) <=> alpha-D-glucose 1-phosphate(2-)  (intracellular)
   Genes: MetaCyc_GHGD_814_MONOMER or MetaCyc_GHGD_2449_MONOMER
   KEGG R00959

20. UDP-glucose:alpha-D-galactose-1-phosphate uridylyltransferase, EC 2.7.7.12
   alpha-D-galactose 1-phosphate(2-) + UDP-D-glucose(2-) <=> alpha-D-glucose 1-phosphate(2-) + UDP-alpha-D-galactose  (intracellular)
   KEGG R00955

21. UDP-glucose 4-epimerase, EC 5.1.3.2
   UDP-D-glucose(2-) <=> UDP-alpha-D-galactose  (intracellular)
   Genes: FBFL15_0440 or MetaCyc_GHGD_440_MONOMER
   KEGG R00291

22. UDP-N-acetyl-D-glucosamine 2-epimerase, EC 3.2.1.-, 3.2.1.183, 5.1.3.14
   H2O + UDP-N-acetyl-alpha-D-glucosamine(2-) <=> H(+) + UDP + N-acetyl-alpha-D-mannosamine  (intracellular)
   Genes: FBFL15_1034 or FBFL15_1577
   KEGG R00414

23. UDP-N-acetyl-D-glucosamine 2-epimerase, EC 5.1.3.14
   UDP-N-acetyl-alpha-D-glucosamine(2-) <=> UDP-N-acetyl-alpha-D-mannosamine  (intracellular)
   Genes: FBFL15_1034 or FBFL15_1577 or MetaCyc_GHGD_1577_MONOMER
   KEGG R00420

24. UDP-N-acetyl-D-glucosamine 4-epimerase, EC 5.1.3.2, 5.1.3.7
   UDP-N-acetyl-alpha-D-glucosamine(2-) <=> UDP-N-acetyl-alpha-D-galactosamine  (intracellular)
   Genes: FBFL15_2484
   KEGG R00418

25. Phosphoenolpyruvate:UDP-N-acetyl-D-glucosamine 1-carboxyvinyl-transferase, EC 2.5.1.7
   UDP-N-acetyl-alpha-D-glucosamine(2-) + phosphoenolpyruvate <=> UDP-N-acetyl-3-O-(1-carboxylatovinyl)-alpha-D-glucosamine + phosphate  (intracellular)
   Genes: FBFL15_2537 or MetaCyc_GHGD_2537_MONOMER
   KEGG R00660

26. N-acetylmuramate 6-phosphate hydro-lyase (N-acetyl-D-glucosamine 6-phosphate forming), EC 4.2.1.126
   (R)-lactate + N-acetyl-D-glucosamine 6-phosphate <=> N-acetyl-beta-muramate 6-phosphate + H2O  (intracellular)
   Genes: FBFL15_1944 or MetaCyc_GHGD_1944_MONOMER
   KEGG R08555

27. CDPglucose 4,6-hydro-lyase, EC 4.2.1.45
   CDP-4-dehydro-6-deoxy-D-glucose(2-) + H2O <=> CDP-D-glucose(2-)  (intracellular)
   Genes: FBFL15_0752 or MetaCyc_GHGD_752_MONOMER
   KEGG R02426

28. acetyl-CoA:UDP-2-acetamido-3-amino-2,3-dideoxy-alpha-D-glucuronate 3-N-acetyltransferase, EC 2.3.1.201, 2.3.1.-
   H(+) + CoA + UDP-2,3-diacetamido-2,3-dideoxy-alpha-D-glucuronate <=> acetyl-CoA(4-) + UDP-2-acetamido-3-amino-2,3-dideoxy-alpha-D-glucuronate  (intracellular)
   Genes: FBFL15_1029
   KEGG R10100

29. chitobiose N-acetylglucosaminohydrolase, EC 3.2.1.52
   N,N'-diacetylchitobiose + H2O <=> 2 N-acetyl-D-glucosamine  (intracellular)
   Genes: MetaCyc_GHGD_1154_MONOMER
   KEGG R00022, R06141

30. alpha-D-Glucose 6-phosphate ketol-isomerase, EC 5.3.1.9
   beta-D-fructofuranose 6-phosphate(2-) <=> alpha-D-glucose 6-phosphate(2-)  (intracellular)
   Genes: FBFL15_0198 or MetaCyc_GHGD_198_MONOMER
   KEGG R02740

31. ATP:D-fructose 6-phosphotransferase, EC 2.7.1.1, 2.7.1.4
   H(+) + ADP + beta-D-fructofuranose 6-phosphate(2-) <=> beta-D-fructofuranose + ATP  (intracellular)
   Genes: FBFL15_0548 or FBFL15_2409
   KEGG R00760, R00867

32. L-glutamine:D-fructose-6-phosphate isomerase (deaminating), EC 2.6.1.16
   L-glutamine zwitterion + beta-D-fructofuranose 6-phosphate(2-) <=> 2-ammonio-2-deoxy-D-glucopyranose 6-phosphate(1-) + L-glutamate  (intracellular)
   Genes: FBFL15_2768 or FBFL15_1552 or MetaCyc_GHGD_2768_MONOMER
   KEGG R00768

33. D-glucosamine-6-phosphate aminohydrolase (ketol isomerizing), EC 3.5.99.6
   H2O + 2-ammonio-2-deoxy-D-glucopyranose 6-phosphate(1-) <=> NH4(+) + beta-D-fructofuranose 6-phosphate(2-)  (intracellular)
   Genes: FBFL15_1552 or FBFL15_2768
   KEGG R00765

Subsystem: Amino sugar and nucleotide sugar metabolism